# Cardiolipin Biosynthesis CL(15:1(9Z)/15:1(11Z)/18:1(9Z)/24:0) (SMP0011337, PW012195)

Organism: Saccharomyces cerevisiae
Category: Metabolic

## Description
The biosynthesis of cardiolipin (CL) begins in the endoplasmic reticulum. Glycerone phosphate interacts with an NADPH resulting in the release of NADP and glycerol 3-phosphate. Glycerol 3-phosphate reacts with glycerol-3-phosphate O-acyltransferase resulting in the release of 1-acyl-sn-glycerol 3-phosphate (lysophosphatidic acid or LysoPA). The resulting compound reacts with an acyl-CoA via lysophosphatidate acyltransferase, resulting in the release of a phosphatidic acid (PA or 1,2-diacyl-sn-glycerol 3-phosphate). Phosphatidic acid is transported to the mitochondrial outer membrane. Once in, it gets transported into the mitochondrial inner membrane. The phosphatidic acid reacts with cytidine triphosphate through a phosphatidate cytidyltransferase resulting in the release of a CDP-diacylglycerol (CDP-DG). The resulting compound reacts with a glycerol 3-phosphate through a CDP-diacylglycerol-glycerol-3-phosphate 3-phosphatidyltransferase resulting in the release of cytidine monophosphate and phosphatidylglycerophosphate (PGP). PGP reacts with phosphatidylglycerophosphatase GEP4 resulting in the release of phosphatidylglycerol (PG). PG reacts with a CDP-DG through a cardiolipin synthase resulting in the release of CL and cytidine monophosphate. Cardiolipin remodelling begins with the removal of an acyl chain to form 1-monolysocardiolipin (1-MLCL) via the lipase Cld1p. This is followed by the enzyme Taz1p transferring an acyl chain from a phospholipid (e.g. phosphatidylcholine) to reform cardiolipin.

## Proteins
Glycerol-3-phosphate O-acyltransferase 2 (GPT2, P36148); Glycerol-3-phosphate O-acyltransferase 1 (SCT1, P32784); acyl-CoA:lyso-phospholipid acyltransferase (ALE1, Q08548); Probable 1-acyl-sn-glycerol-3-phosphate acyltransferase (SLC1, P33333); Lipase 4 (TGL4, P36165); Lysophosphatidic acid:oleoyl-CoA acyltransferase 1 (LOA1, Q06508); Lipase 5 (TGL5, Q12043); CDP-diacylglycerol--glycerol-3-phosphate 3-phosphatidyltransferase (PGS1, P25578); Phosphatidate cytidylyltransferase, mitochondrial (TAM41, P53230); Phosphatidylglycerophosphatase GEP4, mitochondrial (GEP4, P38812); Protein UPS1, mitochondrial (UPS1, Q05776); Mitochondrial distribution and morphology protein 34 (MDM34, P53083); Phosphatidate cytidylyltransferase (CDS1, P38221); Mitochondrial distribution and morphology protein 35 (MDM35, O60200); Maintenance of mitochondrial morphology protein 1 (MMM1, P41800); Mitochondrial distribution and morphology protein 10 (MDM10, P18409); Mitochondrial distribution and morphology protein 12 (MDM12, Q92328); Cardiolipin synthase (CMP-forming) (CRD1, Q07560); lipase Cldp1 (CENPK1137D_3078, N1P9W4); transacylase Taz1p (CENPK1137D_1833, N1NWI7)

## Metabolites
(2E)-Hexadecenoyl-CoA; 1-MLCL(0:0/16:0/16:0/16:0); 1-palmitoylglycerol 3-phosphate; 2-MLCL(16:0/16:0/16:0/0:0); CDP-DG(15:1(9Z)/15:1(11Z)); CDP-DG(18:1(9Z)/24:0); CL(15:1(9Z)/15:1(11Z)/18:1(9Z)/24:0); Coenzyme A; Cytidine monophosphate; Cytidine triphosphate; Glycerol 3-phosphate; Glycerone phosphate; Hydrogen Ion; NADP; NADPH; PA(15:1(9Z)/15:1(11Z)); PG(15:1(9Z)/15:1(11Z)); PGP(15:1(9Z)/15:1(11Z)); Palmityl-CoA; Phosphate; Pyrophosphate; Water

## Steps
1. Hydrogen Ion + Glycerone phosphate + NADPH => NADP + Glycerol 3-phosphate
2. (2E)-Hexadecenoyl-CoA + Glycerol 3-phosphate => Coenzyme A + 1-palmitoylglycerol 3-phosphate; catalyst: Glycerol-3-phosphate O-acyltransferase (GPT2, SCT1)
3. Palmityl-CoA + 1-palmitoylglycerol 3-phosphate => Coenzyme A + PA(15:1(9Z)/15:1(11Z)); catalyst: oleoyl-CoA: lysophosphatidate acyltransferase (LOA1, ALE1, TGL4, SLC1, TGL5)
4. Transport: PA(15:1(9Z)/15:1(11Z)) [Mitochondrial Outer Membrane] => PA(15:1(9Z)/15:1(11Z)) [Inner Membrane]; transporter: Ups1/Mdm35p heterodimer (UPS1, MDM35)
5. Transport: PA(15:1(9Z)/15:1(11Z)) [Endoplasmic Reticulum] => PA(15:1(9Z)/15:1(11Z)) [Mitochondrial Outer Membrane]; transporter: ERMES COMPLEX (MMM1, MDM12, MDM10, MDM34)
6. PA(15:1(9Z)/15:1(11Z)) + Cytidine triphosphate + Hydrogen Ion => CDP-DG(15:1(9Z)/15:1(11Z)) + Pyrophosphate; catalyst: Phosphatidate cytidylyltransferase (CDS1, TAM41); EC 2.7.7.41
7. CDP-DG(15:1(9Z)/15:1(11Z)) + Glycerol 3-phosphate => Cytidine monophosphate + Hydrogen Ion + PGP(15:1(9Z)/15:1(11Z)); catalyst: CDP-diacylglycerol--glycerol-3-phosphate 3-phosphatidyltransferase (PGS1); EC 2.7.8.5
8. Water + PGP(15:1(9Z)/15:1(11Z)) => PG(15:1(9Z)/15:1(11Z)) + Phosphate; catalyst: Phosphatidylglycerophosphatase GEP4, mitochondrial (GEP4); EC 3.1.3.27
9. PG(15:1(9Z)/15:1(11Z)) + CDP-DG(18:1(9Z)/24:0) => Cytidine monophosphate + Hydrogen Ion + CL(15:1(9Z)/15:1(11Z)/18:1(9Z)/24:0); catalyst: Cardiolipin synthase (CMP-forming) (CRD1); EC 2.7.8.41
10. CL(15:1(9Z)/15:1(11Z)/18:1(9Z)/24:0) => CL(15:1(9Z)/15:1(11Z)/18:1(9Z)/24:0) (the change is not specified)
11. CL(15:1(9Z)/15:1(11Z)/18:1(9Z)/24:0) => 1-MLCL(0:0/16:0/16:0/16:0); catalyst: lipase Cldp1 (CENPK1137D_3078)
12. 1-MLCL(0:0/16:0/16:0/16:0) => 2-MLCL(16:0/16:0/16:0/0:0)
13. 2-MLCL(16:0/16:0/16:0/0:0) => 2-MLCL(16:0/16:0/16:0/0:0) (the change is not specified)
14. 2-MLCL(16:0/16:0/16:0/0:0) => CL(15:1(9Z)/15:1(11Z)/18:1(9Z)/24:0); catalyst: transacylase Taz1p (CENPK1137D_1833)